MAG4 (Sahak212/metabolic_models): L-arginine degradation X (arginine monooxygenase pathway)
Organism: an organism or community that the file does not name
9 reactions and 2 genes.

1. Acetamide amidohydrolase (rxn00231_c0), EC 3.5.1.4
   H2O + Acetamide -> NH3 + Acetate  (cytosol)
   Genes: contig_4_1061599_1060193

2. L-Arginine:oxygen 2-oxidoreductase (decarboxylating) (rxn00401_c0), EC 1.13.12.1
   O2 + L-Arginine -> H2O + CO2 + 4-Guanidinobutanamide  (cytosol)
   Genes: contig_2_891604_893052

3. 4-Guanidinobutanamide amidohydrolase (rxn02275_c0), EC 3.5.1.4
   H2O + 4-Guanidinobutanamide -> NH3 + 4-Guanidinobutanoate  (cytosol)
   Genes: contig_4_1061599_1060193

4. 4-Guanidinobutanoate amidinohydrolase (rxn01462_c0), EC 3.5.3.7
   H2O + 4-Guanidinobutanoate -> Urea + GABA  (cytosol)

5. 2-phenylacetamide amidohydrolase (rxn01843_c0), EC 3.5.1.4
   H2O + H+ + 2-Phenylacetamide -> NH3 + PACT  (cytosol)
   Genes: contig_4_1061599_1060193

6. Indole-3-acetamide amidohydrolase (rxn02222_c0), EC 3.5.1.4
   H2O + Indole-3-acetamide -> NH3 + Indoleacetate  (cytosol)
   Genes: contig_4_1061599_1060193

7. AMID5 (rxn03839_c0), EC 3.5.1.4
   H2O + Acrylamide -> NH3 + Acrylate  (cytosol)
   Genes: contig_4_1061599_1060193

8. Acylamide aminohydrolase (rxn03869_c0), EC 3.5.1.4
   H2O + Benzamide -> NH3 + Benzoate  (cytosol)
   Genes: contig_4_1061599_1060193

9. Monocarboxylic acid amide amidohydrolase (rxn06522_c0), EC 3.5.1.4
   H2O + Monocarboxylic acid amide -> NH3 + Carboxylic acid  (cytosol)
   Genes: contig_4_1061599_1060193